One subsystem of Supplementary_file_-_S4 (zoey-rw/soil_microbe_GEMs), a genome-scale metabolic model of an organism or community that the file does not name: 9 reactions and 16 genes.

- H2O + Cys-Gly → Glycine + L-Cysteine in the cytoplasm. L-cysteinylglycine dipeptidase (EC 3.4.11.1), encoded by bll1431 or blr4108.
- L-Glutamate + ATP + L-Cysteine → H+ + Phosphate + ADP + gamma-L-Glutamyl-L-cysteine in the cytoplasm. L-glutamate:L-cysteine gamma-ligase (ADP-forming) (EC 6.3.2.2), encoded by blr1164.
- ATP + Glycine + gamma-L-Glutamyl-L-cysteine → H+ + Phosphate + ADP + Reduced glutathione in the cytoplasm. gamma-L-glutamyl-L-cysteine:glycine ligase (ADP-forming) (EC 6.3.2.3), encoded by bll0668.
- NADP+ + 2 Reduced glutathione ⇌ H+ + NADPH + Oxidized glutathione in the cytoplasm. glutathione:NADP+ oxidoreductase (EC 1.8.1.7), encoded by blr3757.
- Hydrogen peroxide + 2 Reduced glutathione → 2 H2O + Oxidized glutathione in the cytoplasm. glutathione:hydrogen-peroxide oxidoreductase (EC 1.11.1.9), encoded by bll4149 or bll6732.
- NADP+ + beta-D-Glucose 6-phosphat ⇌ 2 H+ + NADPH + 6-phospho-D-glucono-1,5-lactone in the cytoplasm. beta-D-Glucose-6-phosphate:NADP+ 1-oxoreductase (EC 1.1.1.49), encoded by blr6760.
- H2O + Reduced glutathione → Cys-Gly + L-Glutamate in the extracellular. glutathione gamma-glutamylaminopeptidase (EC 2.3.2.2), encoded by blr7156 or blr2404 or blr0583 or bll8231 or bll2872 or bll2229.
- NADP+ + 6-Phospho-D-gluconate ⇌ NADPH + CO2 + D-Ribulose 5-phosphate in the cytoplasm. 6-phospho-D-gluconate:NADP+ 2-oxidoreductase (decarboxylating) (EC 1.1.1.44), encoded by blr6759.
- NADP+ + Isocitrate ⇌ NADPH + CO2 + 2-Oxoglutarate in the cytoplasm. Isocitrate:NADP+ oxidoreductase (decarboxylating) (EC 1.1.1.42), encoded by blr5747.

Subsystem: bja00480